Membrane Lipid Metabolism in Didymococcus colitermitum TAV2
Subsystem of EMBL GEMs Didymococcus colitermitum TAV2, a genome-scale metabolic model of Didymococcus colitermitum TAV2. It holds 34 reactions and 9 genes.
The model file names no subsystems; reactions are grouped by the subsystem or pathway that their identifiers have in BiGG, VMH, KEGG or MetaCyc, so a group may be only a fragment of its pathway.

1. Acetyl-CoA carboxylase, EC 6.4.1.2
   Acetyl-CoA + ATP + Bicarbonate => ADP + H+ + Malonyl-CoA + Phosphate  (cytosol)

2. Malonyl-CoA-ACP transacylase, EC 2.3.1.86
   Acyl carrier protein + Malonyl-CoA <=> CoA + Malonyl-[acyl-carrier protein]  (cytosol)
   Genes: WP_043583447.1

3. Fatty acid biosynthesis (n-C12:0)
   Acetoacetyl-ACP + 14 H+ + 4 Malonyl-[acyl-carrier protein] + 10 NADPH => 4 Acyl carrier protein + 4 CO2 + Dodecanoyl-ACP (n-C12:0ACP) + 5 H2O + 10 NADP+  (cytosol)

4. Acetyl-CoA ACP transacylase, EC 2.3.1.86
   Acyl carrier protein + Acetyl-CoA <=> Acetyl-ACP + CoA  (cytosol)
   Genes: WP_043582832.1 or WP_043583379.1 or WP_043585442.1 or WP_043586241.1

5. Beta-ketoacyl-ACP synthase, EC 2.3.1.86
   Acetyl-ACP + H+ + Malonyl-[acyl-carrier protein] => Acyl carrier protein + Acetoacetyl-ACP + CO2  (cytosol)
   Genes: WP_043582832.1 or WP_043583379.1 or WP_043585442.1 or WP_043586241.1 or WP_052361707.1

6. 3-hydroxy-myristoyl-ACP synthesis
   Dodecanoyl-ACP (n-C12:0ACP) + 2 H+ + Malonyl-[acyl-carrier protein] + NADPH => (R)-3-Hydroxytetradecanoyl-[acyl-carrier protein] + Acyl carrier protein + CO2 + NADP+  (cytosol)
   Genes: (WP_043583379.1 and WP_052361064.1) or (WP_052361064.1 and WP_052361707.1)

7. Beta-ketoacyl-ACP synthase (2), EC 2.3.1.180
   Acetyl-CoA + H+ + Malonyl-[acyl-carrier protein] => Acetoacetyl-ACP + CO2 + CoA  (cytosol)
   Genes: WP_043582832.1 or WP_043585442.1 or WP_043586241.1

8. Malonyl-ACP decarboxylase, EC 4.1.1.87
   H+ + Malonyl-[acyl-carrier protein] => Acetyl-ACP + CO2  (cytosol)
   Genes: WP_043582832.1 or WP_043583379.1 or WP_043585442.1 or WP_043586241.1

9. Acyl-CoA dehydrogenase (hexanoyl-CoA), EC 1.3.99.3
   FAD + Hexanoyl-CoA (n-C6:0CoA) <=> FADH2 + Trans-Hex-2-enoyl-CoA  (cytosol)

10. 3-hydroxyacyl-CoA dehydratase (3-hydroxyhexanoyl-CoA), EC 4.2.1.74
   (S)-3-Hydroxyhexanoyl-CoA <=> H2O + Trans-Hex-2-enoyl-CoA  (cytosol)

11. Acyl-CoA dehydrogenase (octanoyl-CoA), EC 1.3.99.3
   FAD + Octanoyl-CoA (n-C8:0CoA) <=> FADH2 + Trans-Oct-2-enoyl-CoA  (cytosol)

12. 3-hydroxyacyl-CoA dehydratase (3-hydroxyoctanoyl-CoA), EC 4.2.1.74
   (S)-3-Hydroxyoctanoyl-CoA <=> H2O + Trans-Oct-2-enoyl-CoA  (cytosol)

13. Acyl-CoA dehydrogenase (tetradecanoyl-CoA), EC 1.3.99.3
   FAD + Tetradecanoyl-CoA (n-C14:0CoA) <=> FADH2 + Trans-Tetradec-2-enoyl-CoA  (cytosol)

14. 3-cis-2-trans-enoyl-CoA isomerase, EC 5.3.3.8
   Tetradecenoyl-CoA (n-C14:1CoA) <=> Trans-Tetradec-2-enoyl-CoA  (cytosol)
   Genes: WP_081722296.1

15. Acyl-CoA dehydrogenase (hexadecanoyl-CoA), EC 1.3.99.3
   FAD + Palmitoyl-CoA (n-C16:0CoA) <=> FADH2 + Trans-Hexadec-2-enoyl-CoA  (cytosol)

16. 3-cis-2-trans-enoyl-CoA isomerase, EC 5.3.3.8
   Hexadecenoyl-CoA (n-C16:1CoA) <=> Trans-Hexadec-2-enoyl-CoA  (cytosol)
   Genes: WP_081722296.1

17. Acyl-CoA dehydrogenase (octadecanoyl-CoA)
   FAD + Stearoyl-CoA (n-C18:0CoA) <=> FADH2 + Trans-Octadec-2-enoyl-CoA  (cytosol)

18. 3-cis-2-trans-enoyl-CoA isomerase, EC 5.3.3.8
   Octadecenoyl-CoA (n-C18:1CoA) <=> Trans-Octadec-2-enoyl-CoA  (cytosol)
   Genes: WP_081722296.1

19. 3-hydroxyacyl-CoA dehydrogenase (3-oxohexanoyl-CoA), EC 1.1.1.35
   (S)-3-Hydroxyhexanoyl-CoA + NAD+ => 3-Oxohexanoyl-CoA + H+ + NADH  (cytosol)
   Genes: WP_081722296.1

20. 3-hydroxyacyl-CoA dehydrogenase (3-oxooctanoyl-CoA), EC 1.1.1.35
   (S)-3-Hydroxyoctanoyl-CoA + NAD+ => 3-Oxooctanoyl-CoA + H+ + NADH  (cytosol)
   Genes: WP_081722296.1

21. CDP-Diacylglycerol pyrophostatase (Ecoli)
   H2O + 0.02 CDPdiacylglycerol (E coli) => CMP + 2 H+ + 0.02 Phosphatidate (E.coli)  (cytosol)

22. CDP-Diacylglycerol synthetase (Ecoli)
   CTP + H+ + 0.02 Phosphatidate (E.coli) <=> Diphosphate + 0.02 CDPdiacylglycerol (E coli)  (cytosol)
   Genes: WP_043587346.1

23. 3-hydroxyacyl-CoA dehydrogenase (acetoacetyl-CoA), EC 1.1.1.35
   Acetoacetyl-CoA + H+ + NADH <=> (S)-3-Hydroxybutanoyl-CoA + NAD+  (cytosol)

24. 3-hydroxyacyl-CoA dehydrogenase (acetoacetyl-CoA), EC 1.1.1.35
   (S)-3-Hydroxybutanoyl-CoA + NAD+ => Acetoacetyl-CoA + H+ + NADH  (cytosol)
   Genes: WP_081722296.1

25. 3-hydroxyacyl-CoA dehydrogenase (3-oxodecanoyl-CoA), EC 1.1.1.35
   3-Oxodecanoyl-CoA + H+ + NADH <=> (S)-3-Hydroxydecanoyl-CoA + NAD+  (cytosol)

26. 3-hydroxyacyl-CoA dehydrogenase (3-oxodecanoyl-CoA), EC 1.1.1.35
   (S)-3-Hydroxydecanoyl-CoA + NAD+ => 3-Oxodecanoyl-CoA + H+ + NADH  (cytosol)
   Genes: WP_081722296.1

27. 3-hydroxyacyl-CoA dehydrogenase (3-oxododecanoyl-CoA), EC 1.1.1.35
   3-Oxododecanoyl-CoA + H+ + NADH <=> (S)-3-Hydroxydodecanoyl-CoA + NAD+  (cytosol)

28. 3-hydroxyacyl-CoA dehydrogenase (3-oxododecanoyl-CoA), EC 1.1.1.35
   (S)-3-Hydroxydodecanoyl-CoA + NAD+ => 3-Oxododecanoyl-CoA + H+ + NADH  (cytosol)
   Genes: WP_081722296.1

29. 3-hydroxyacyl-CoA dehydrogenase (3-oxotetradecanoyl-CoA), EC 1.1.1.35
   3-Oxotetradecanoyl-CoA + H+ + NADH <=> (S)-3-Hydroxytetradecanoyl-CoA + NAD+  (cytosol)

30. 3-hydroxyacyl-CoA dehydrogenase (3-oxotetradecanoyl-CoA), EC 1.1.1.35
   (S)-3-Hydroxytetradecanoyl-CoA + NAD+ => 3-Oxotetradecanoyl-CoA + H+ + NADH  (cytosol)
   Genes: WP_081722296.1

31. 3-hydroxyacyl-CoA dehydrogenase (3-oxohexadecanoyl-CoA), EC 1.1.1.35
   3-Oxohexadecanoyl-CoA + H+ + NADH <=> (S)-3-Hydroxyhexadecanoyl-CoA + NAD+  (cytosol)

32. 3-hydroxyacyl-CoA dehydrogenase (3-oxohexadecanoyl-CoA), EC 1.1.1.35
   (S)-3-Hydroxyhexadecanoyl-CoA + NAD+ => 3-Oxohexadecanoyl-CoA + H+ + NADH  (cytosol)
   Genes: WP_081722296.1

33. 3-hydroxyacyl-CoA dehydrogenase (3-oxooctadecanoyl-CoA), peroxisomal, EC 1.1.1.35
   3-Oxooctadecanoyl-CoA + H+ + NADH <=> (S)-3-Hydroxyoctadecanoyl-CoA + NAD+  (cytosol)

34. 3-hydroxyacyl-CoA dehydrogenase (3-oxooctadecanoyl-CoA), EC 1.1.1.35
   (S)-3-Hydroxyoctadecanoyl-CoA + NAD+ => 3-Oxooctadecanoyl-CoA + H+ + NADH  (cytosol)
   Genes: WP_081722296.1